One subsystem of EMBL GEMs Staphylococcus xylosus HKUOPL8, a genome-scale metabolic model of Staphylococcus xylosus HKUOPL8: 3 reactions and 4 genes.
The model file names no subsystems; reactions are grouped by the subsystem or pathway that their identifiers have in BiGG, VMH, KEGG or MetaCyc, so a group may be only a fragment of its pathway.

1. Glycerate kinase, EC 2.7.1.31
   ATP + (R)-Glycerate => 3-Phospho-D-glycerate + ADP + H+  (cytosol)
   Genes: DYA11_RS10210 or DYA11_RS01285

2. Glycolate dehydrogenase (NAD), EC 1.1.1.79
   Glyoxylate + H+ + Nicotinamide adenine dinucleotide - reduced => Glycolate + Nicotinamide adenine dinucleotide  (cytosol)
   Genes: DYA11_RS09555 or DYA11_RS07520

3. Glycolate dehydrogenase (NADP), EC 1.1.1.79
   Glyoxylate + H+ + Nicotinamide adenine dinucleotide phosphate - reduced => Glycolate + Nicotinamide adenine dinucleotide phosphate  (cytosol)
   Genes: DYA11_RS09555 or DYA11_RS07520

Genes: DYA11_RS10210, DYA11_RS01285, DYA11_RS09555, DYA11_RS07520

Subsystem: Glyoxylate Metabolism